Fatty acid synthesis in Campylobacter ureolyticus RIGS 9880
Subsystem of AGORA2 Campylobacter ureolyticus RIGS 9880, a genome-scale metabolic model of Campylobacter ureolyticus RIGS 9880, version 2.01. It holds 102 reactions and 7 genes.

1. enoyl-[acyl-carrier-protein] reductase (NADH) (n-C10:0), EC 1.3.1.9
   H+ + NADH + trans-Dec-2-enoyl-[acyl-carrier protein] -> Decanoyl-ACP (n-C10:0ACP) + NAD+  (cytosol)
   Genes: CUREO_RS06895
   MetaNetX MNXR68768

2. 3-oxoacyl-[acyl-carrier-protein] synthase (n-C12:0), EC 2.3.1.41
   Decanoyl-ACP (n-C10:0ACP) + H+ + Malonyl-[acyl-carrier protein] -> 3-Oxododecanoyl-[acyl-carrier protein] + acyl carrier protein + CO2  (cytosol)
   Genes: CUREO_RS00820 and CUREO_RS00805
   MetaNetX MNXR81381

3. 3-oxoacyl-[acyl-carrier-protein] reductase (n-C12:0), EC 1.1.1.100
   3-Oxododecanoyl-[acyl-carrier protein] + H+ + NADPH <-> (R)-3-Hydroxydodecanoyl-[acyl-carrier protein] + NADP+  (cytosol)
   Genes: CUREO_RS04470 or CUREO_RS00810 or CUREO_RS04960
   MetaNetX MNXR68184

4. Fatty-acyl-ACP synthase (n-C14:0ACP), reversed
   acyl carrier protein + CO2 + H2O + Myristoyl-ACP (n-C14:0ACP) + 2 NADP+ -> Dodecanoyl-ACP (n-C12:0ACP) + 3 H+ + Malonyl-[acyl-carrier protein] + 2 NADPH  (cytosol)
   MetaNetX MNXR55397

5. 3-oxoacyl-[acyl-carrier-protein] synthase (n-C14:0), EC 2.3.1.41
   Dodecanoyl-ACP (n-C12:0ACP) + H+ + Malonyl-[acyl-carrier protein] -> 3-Oxotetradecanoyl-[acyl-carrier protein] + acyl carrier protein + CO2  (cytosol)
   Genes: CUREO_RS00820 and CUREO_RS00805
   MetaNetX MNXR81382

6. 3-oxoacyl-[acyl-carrier-protein] reductase (n-C14:0), EC 1.1.1.100
   3-Oxotetradecanoyl-[acyl-carrier protein] + H+ + NADPH <-> (R)-3-Hydroxytetradecanoyl-[acyl-carrier protein] + NADP+  (cytosol)
   Genes: CUREO_RS04960 or CUREO_RS04470 or CUREO_RS00810
   MetaNetX MNXR68185

7. 3-oxoacyl-[acyl-carrier-protein] synthase (n-C10:0), EC 2.3.1.41
   H+ + Malonyl-[acyl-carrier protein] + Octanoyl-ACP (n-C8:0ACP) -> 3-Oxodecanoyl-[acyl-carrier protein] + acyl carrier protein + CO2  (cytosol)
   Genes: CUREO_RS00820 and CUREO_RS00805
   MetaNetX MNXR81380

8. 3-oxoacyl-[acyl-carrier-protein] reductase (n-C10:0), EC 1.1.1.100
   3-Oxodecanoyl-[acyl-carrier protein] + H+ + NADPH <-> (R)-3-Hydroxydecanoyl-[acyl-carrier protein] + NADP+  (cytosol)
   Genes: CUREO_RS04960 or CUREO_RS04470 or CUREO_RS00810
   MetaNetX MNXR68183

9. 10-methyl-undecanoyl-ACPmalonyl-[acyl-carrier-protein] C-acyltransferase (decarboxylating), EC 2.3.1.41
   10-methyl-undecanoyl-ACP + H+ + Malonyl-[acyl-carrier protein] -> 12-methyl-3-oxo-tridecanoyl-ACP + acyl carrier protein + CO2  (cytosol)
   Genes: CUREO_RS00805 and CUREO_RS00820
   MetaNetX MNXR47572

10. 12-methyl-3-oxo-tridecanoyl-ACPNADP+ oxidoreductase, EC 1.1.1.100
   12-methyl-3-oxo-tridecanoyl-ACP + H+ + NADPH <-> 12-methyl-3-hydroxy-tridecanoyl-ACP + NADP+  (cytosol)
   Genes: CUREO_RS04960 or CUREO_RS00810 or CUREO_RS04470
   MetaNetX MNXR27700

11. 10-methyl-dodecanoyl-ACPmalonyl-[acyl-carrier-protein] C-acyltransferase (decarboxylating), EC 2.3.1.41
   10-methyl-dodecanoyl-ACP + H+ + Malonyl-[acyl-carrier protein] -> 12-methyl-3-oxo-tetra-decanoyl-ACP + acyl carrier protein + CO2  (cytosol)
   Genes: CUREO_RS00805 and CUREO_RS00820
   MetaNetX MNXR47558

12. 12-methyl-3-oxo-tetra-decanoyl-ACPNADP+ oxidoreductase, EC 1.1.1.100
   12-methyl-3-oxo-tetra-decanoyl-ACP + H+ + NADPH <-> 12-methyl-3-hydroxy-tetra-decanoyl-ACP + NADP+  (cytosol)
   Genes: CUREO_RS00810 or CUREO_RS04470 or CUREO_RS04960
   MetaNetX MNXR27650

13. 12-methyl-3-hydroxy-tetra-decanoyl-ACP hydro-lyase, EC 4.2.1.59
   12-methyl-3-hydroxy-tetra-decanoyl-ACP -> 12-methyl-trans-tetra-dec-2-enoyl-ACP + H2O  (cytosol)
   MetaNetX MNXR27651

14. 12-methyl-trans-tetra-dec-2-enoyl-ACPNAD+ oxidoreductase (A-specific), EC 1.3.1.9
   12-methyl-trans-tetra-dec-2-enoyl-ACP + H+ + NADH -> 12-methyl-tetra-decanoyl-ACP + NAD+  (cytosol)
   Genes: CUREO_RS06895
   MetaNetX MNXR27711

15. 12-methyl-tetra-decanoyl-ACPmalonyl-[acyl-carrier-protein] C-acyltransferase (decarboxylating), EC 2.3.1.41
   12-methyl-tetra-decanoyl-ACP + H+ + Malonyl-[acyl-carrier protein] -> 14-methyl-3-oxo-hexa-decanoyl-ACP + acyl carrier protein + CO2  (cytosol)
   Genes: CUREO_RS00805 and CUREO_RS00820
   MetaNetX MNXR47559

16. 14-methyl-3-oxo-hexa-decanoyl-ACPNADP+ oxidoreductase, EC 1.1.1.100
   14-methyl-3-oxo-hexa-decanoyl-ACP + H+ + NADPH <-> 14-methyl-3-hydroxy-hexa-decanoyl-ACP + NADP+  (cytosol)
   Genes: CUREO_RS04470 or CUREO_RS00810 or CUREO_RS04960
   MetaNetX MNXR27654

17. 14-methyl-3-hydroxy-hexa-decanoyl-ACP hydro-lyase, EC 4.2.1.59
   14-methyl-3-hydroxy-hexa-decanoyl-ACP -> 14-methyl-trans-hexa-dec-2-enoyl-ACP + H2O  (cytosol)
   MetaNetX MNXR27655

18. 14-methyl-trans-hexa-dec-2-enoyl-ACPNAD+ oxidoreductase (A-specific), EC 1.3.1.9
   14-methyl-trans-hexa-dec-2-enoyl-ACP + H+ + NADH -> 14-methyl-hexa-decanoyl-ACP + NAD+  (cytosol)
   Genes: CUREO_RS06895
   MetaNetX MNXR27712

19. 11-methyl-dodecanoyl-ACPmalonyl-[acyl-carrier-protein] C-acyltransferase (decarboxylating), EC 2.3.1.41
   11-methyl-dodecanoyl-ACP + H+ + Malonyl-[acyl-carrier protein] -> 13-methyl-3-oxo-tetra-decanoyl-ACP + acyl carrier protein + CO2  (cytosol)
   Genes: CUREO_RS00820 and CUREO_RS00805
   MetaNetX MNXR47565

20. 13-methyl-3-oxo-tetra-decanoyl-ACPNADP+ oxidoreductase, EC 1.1.1.100
   13-methyl-3-oxo-tetra-decanoyl-ACP + H+ + NADPH <-> 13-methyl-3-hydroxy-tetra-decanoyl-ACP + NADP+  (cytosol)
   Genes: CUREO_RS04470 or CUREO_RS00810 or CUREO_RS04960
   MetaNetX MNXR27675

21. 13-methyl-3-hydroxy-tetra-decanoyl-ACP hydro-lyase, EC 4.2.1.59
   13-methyl-3-hydroxy-tetra-decanoyl-ACP -> 13-methyl-trans-tetra-dec-2-enoyl-ACP + H2O  (cytosol)
   MetaNetX MNXR27676

22. 13-methyl-trans-tetra-dec-2-enoyl-ACPNAD+ oxidoreductase (A-specific), EC 1.3.1.9
   13-methyl-trans-tetra-dec-2-enoyl-ACP + H+ + NADH -> 13-methyl-tetra-decanoyl-ACP + NAD+  (cytosol)
   Genes: CUREO_RS06895
   MetaNetX MNXR27717

23. 13-methyl-tetra-decanoyl-ACPmalonyl-[acyl-carrier-protein] C-acyltransferase (decarboxylating), EC 2.3.1.41
   13-methyl-tetra-decanoyl-ACP + H+ + Malonyl-[acyl-carrier protein] -> 15-methyl-3-oxo-hexa-decanoyl-ACP + acyl carrier protein + CO2  (cytosol)
   Genes: CUREO_RS00805 and CUREO_RS00820
   MetaNetX MNXR47566

24. 15-methyl-3-oxo-hexa-decanoyl-ACPNADP+ oxidoreductase, EC 1.1.1.100
   15-methyl-3-oxo-hexa-decanoyl-ACP + H+ + NADPH <-> 15-methyl-3-hydroxy-hexa-decanoyl-ACP + NADP+  (cytosol)
   Genes: CUREO_RS04960 or CUREO_RS00810 or CUREO_RS04470
   MetaNetX MNXR27679

25. 15-methyl-3-hydroxy-hexa-decanoyl-ACP hydro-lyase, EC 4.2.1.59
   15-methyl-3-hydroxy-hexa-decanoyl-ACP -> 15-methyl-trans-hexa-dec-2-enoyl-ACP + H2O  (cytosol)
   MetaNetX MNXR27680

26. 15-methyl-trans-hexa-dec-2-enoyl-ACPNAD+ oxidoreductase (A-specific), EC 1.3.1.9
   15-methyl-trans-hexa-dec-2-enoyl-ACP + H+ + NADH -> 15-methyl-hexa-decanoyl-ACP + NAD+  (cytosol)
   Genes: CUREO_RS06895
   MetaNetX MNXR27718

27. 12-methyl-tridecanoyl-ACPmalonyl-[acyl-carrier-protein] C-acyltransferase (decarboxylating), EC 2.3.1.41
   12-methyl-tridecanoyl-ACP + H+ + Malonyl-[acyl-carrier protein] -> 14-methyl-3-oxo-pentadecanoyl-ACP + acyl carrier protein + CO2  (cytosol)
   Genes: CUREO_RS00820 and CUREO_RS00805
   MetaNetX MNXR47573

28. 14-methyl-3-oxo-pentadecanoyl-ACPNADP+ oxidoreductase, EC 1.1.1.100
   14-methyl-3-oxo-pentadecanoyl-ACP + H+ + NADPH <-> 14-methyl-3-hydroxy-pentadecanoyl-ACP + NADP+  (cytosol)
   Genes: CUREO_RS00810 or CUREO_RS04470 or CUREO_RS04960
   MetaNetX MNXR27704

29. 3-oxoacyl-[acyl-carrier-protein] synthase (n-C16:0), EC 2.3.1.41
   H+ + Malonyl-[acyl-carrier protein] + Myristoyl-ACP (n-C14:0ACP) -> 3-Oxohexadecanoyl-[acyl-carrier protein] + acyl carrier protein + CO2  (cytosol)
   Genes: CUREO_RS00805 and CUREO_RS00820
   MetaNetX MNXR81383

30. 3-oxoacyl-[acyl-carrier-protein] reductase (n-C16:0), EC 1.1.1.100
   3-Oxohexadecanoyl-[acyl-carrier protein] + H+ + NADPH <-> R-3-hydroxypalmitoyl-[acyl-carrier protein] + NADP+  (cytosol)
   Genes: CUREO_RS04960 or CUREO_RS04470 or CUREO_RS00810
   MetaNetX MNXR68186

31. 3-oxoacyl-[acyl-carrier-protein] synthase (n-C18:0), EC 2.3.1.41
   H+ + Malonyl-[acyl-carrier protein] + Palmitoyl-ACP (n-C16:0ACP) -> 3-Oxooctadecanoyl-[acyl-carrier protein] + acyl carrier protein + CO2  (cytosol)
   Genes: CUREO_RS00820 and CUREO_RS00805
   MetaNetX MNXR79893

32. 3-oxoacyl-[acyl-carrier-protein] reductase (n-C18:0), EC 1.1.1.100
   3-Oxooctadecanoyl-[acyl-carrier protein] + H+ + NADPH <-> (R)-3-Hydroxyoctadecanoyl-[acyl-carrier protein] + NADP+  (cytosol)
   Genes: CUREO_RS00810 or CUREO_RS04470 or CUREO_RS04960
   MetaNetX MNXR27735

33. 2-methylpropionyl-ACPmalonyl-[acyl-carrier-protein] C-acyltransferase (decarboxylating), EC 2.3.1.41
   2-methylpropionyl-ACP,isobutyryl-ACP + H+ + Malonyl-[acyl-carrier protein] -> 4-methyl-3-oxo-pentanoyl-ACP + acyl carrier protein + CO2  (cytosol)
   Genes: CUREO_RS00820 and CUREO_RS00805
   MetaNetX MNXR47568

34. 4-methyl-3-oxo-pentanoyl-ACPNADP+ oxidoreductase, EC 1.1.1.100
   4-methyl-3-oxo-pentanoyl-ACP + H+ + NADPH <-> 4-methyl-3-hydroxy-pentanoyl-ACP + NADP+  (cytosol)
   Genes: CUREO_RS04960 or CUREO_RS04470 or CUREO_RS00810
   MetaNetX MNXR27684

35. 3-methylbutanoyl-ACPmalonyl-[acyl-carrier-protein] C-acyltransferase (decarboxylating), EC 2.3.1.41
   3-methylbutanoyl-ACP,isovaleryl-ACP + H+ + Malonyl-[acyl-carrier protein] -> 5-methyl-3-oxo-hexanoyl-ACP + acyl carrier protein + CO2  (cytosol)
   Genes: CUREO_RS00805 and CUREO_RS00820
   MetaNetX MNXR47561

36. 5-methyl-3-oxo-hexanoyl-ACPNADP+ oxidoreductase, EC 1.1.1.100
   5-methyl-3-oxo-hexanoyl-ACP + H+ + NADPH <-> 5-methyl-3-hydroxy-hexanoyl-ACP + NADP+  (cytosol)
   Genes: CUREO_RS00810 or CUREO_RS04470 or CUREO_RS04960
   MetaNetX MNXR27659

37. 5-methyl-3-hydroxy-hexanoyl-ACP hydro-lyase, EC 4.2.1.59
   5-methyl-3-hydroxy-hexanoyl-ACP -> 5-methyl-trans-hex-2-enoyl-ACP + H2O  (cytosol)
   MetaNetX MNXR27660

38. 5-methyl-trans-hex-2-enoyl-ACPNAD+ oxidoreductase (A-specific), EC 1.3.1.9
   5-methyl-trans-hex-2-enoyl-ACP + H+ + NADH -> 5-methyl-hexanoyl-ACP + NAD+  (cytosol)
   Genes: CUREO_RS06895
   MetaNetX MNXR27713

39. 5-methyl-hexanoyl-ACPmalonyl-[acyl-carrier-protein] C-acyltransferase (decarboxylating), EC 2.3.1.41
   5-methyl-hexanoyl-ACP + H+ + Malonyl-[acyl-carrier protein] -> 7-methyl-3-oxo-octanoyl-ACP + acyl carrier protein + CO2  (cytosol)
   Genes: CUREO_RS00820 and CUREO_RS00805
   MetaNetX MNXR47562

40. 7-methyl-3-oxo-octanoyl-ACPNADP+ oxidoreductase, EC 1.1.1.100
   7-methyl-3-oxo-octanoyl-ACP + H+ + NADPH <-> 7-methyl-3-hydroxy-octanoyl-ACP + NADP+  (cytosol)
   Genes: CUREO_RS04470 or CUREO_RS00810 or CUREO_RS04960
   MetaNetX MNXR27663

41. 7-methyl-3-hydroxy-octanoyl-ACP hydro-lyase, EC 4.2.1.59
   7-methyl-3-hydroxy-octanoyl-ACP -> 7-methyl-trans-oct-2-enoyl-ACP + H2O  (cytosol)
   MetaNetX MNXR27664

42. 7-methyl-trans-oct-2-enoyl-ACPNAD+ oxidoreductase (A-specific), EC 1.3.1.9
   7-methyl-trans-oct-2-enoyl-ACP + H+ + NADH -> 7-methyl-octanoyl-ACP + NAD+  (cytosol)
   Genes: CUREO_RS06895
   MetaNetX MNXR27714

43. 7-methyl-octanoyl-ACPmalonyl-[acyl-carrier-protein] C-acyltransferase (decarboxylating), EC 2.3.1.41
   7-methyl-octanoyl-ACP + H+ + Malonyl-[acyl-carrier protein] -> 9-methyl-3-oxo-decanoyl-ACP + acyl carrier protein + CO2  (cytosol)
   Genes: CUREO_RS00820 and CUREO_RS00805
   MetaNetX MNXR47563

44. 9-methyl-3-oxo-decanoyl-ACPNADP+ oxidoreductase, EC 1.1.1.100
   9-methyl-3-oxo-decanoyl-ACP + H+ + NADPH <-> 9-methyl-3-hydroxy-decanoyl-ACP + NADP+  (cytosol)
   Genes: CUREO_RS04470 or CUREO_RS00810 or CUREO_RS04960
   MetaNetX MNXR27667

45. 9-methyl-3-hydroxy-decanoyl-ACP hydro-lyase, EC 4.2.1.59
   9-methyl-3-hydroxy-decanoyl-ACP -> 9-methyl-trans-dec-2-enoyl-ACP + H2O  (cytosol)
   MetaNetX MNXR27668

46. 9-methyl-trans-dec-2-enoyl-ACPNAD+ oxidoreductase (A-specific), EC 1.3.1.9
   9-methyl-trans-dec-2-enoyl-ACP + H+ + NADH -> 9-methyl-decanoyl-ACP + NAD+  (cytosol)
   Genes: CUREO_RS06895
   MetaNetX MNXR27715

47. 9-methyl-decanoyl-ACPmalonyl-[acyl-carrier-protein] C-acyltransferase (decarboxylating), EC 2.3.1.41
   9-methyl-decanoyl-ACP + H+ + Malonyl-[acyl-carrier protein] -> 11-methyl-3-oxo-dodecanoyl-ACP + acyl carrier protein + CO2  (cytosol)
   Genes: CUREO_RS00820 and CUREO_RS00805
   MetaNetX MNXR47564

48. 11-methyl-3-oxo-dodecanoyl-ACPNADP+ oxidoreductase, EC 1.1.1.100
   11-methyl-3-oxo-dodecanoyl-ACP + H+ + NADPH <-> 11-methyl-3-hydroxy-dodecanoyl-ACP + NADP+  (cytosol)
   Genes: CUREO_RS04960 or CUREO_RS00810 or CUREO_RS04470
   MetaNetX MNXR27671

49. 11-methyl-3-hydroxy-dodecanoyl-ACP hydro-lyase, EC 4.2.1.59
   11-methyl-3-hydroxy-dodecanoyl-ACP -> 11-methyl-trans-dodec-2-enoyl-ACP + H2O  (cytosol)
   MetaNetX MNXR27672

50. 11-methyl-trans-dodec-2-enoyl-ACPNAD+ oxidoreductase (A-specific), EC 1.3.1.9
   11-methyl-trans-dodec-2-enoyl-ACP + H+ + NADH -> 11-methyl-dodecanoyl-ACP + NAD+  (cytosol)
   Genes: CUREO_RS06895
   MetaNetX MNXR27716

51. 4-methyl-3-oxo-hexanoyl-ACPmalonyl-[acyl-carrier-protein] C-acyltransferase (decarboxylating), EC 2.3.1.41
   2-methylbutanoyl-ACP,2-methylbutyryl-ACP + H+ + Malonyl-[acyl-carrier protein] -> 4-methyl-3-oxo-hexanoyl-ACP + acyl carrier protein + CO2  (cytosol)
   Genes: CUREO_RS00820 and CUREO_RS00805
   MetaNetX MNXR47554

52. 4-methyl-3-oxo-hexanoyl-ACPNADP+ oxidoreductase, EC 1.1.1.100
   4-methyl-3-oxo-hexanoyl-ACP + H+ + NADPH <-> 4-methyl-3-hydroxy-hexanoyl-ACP + NADP+  (cytosol)
   Genes: CUREO_RS04960 or CUREO_RS04470 or CUREO_RS00810
   MetaNetX MNXR27634

53. 4-methyl-3-hydroxy-hexanoyl-ACP hydro-lyase, EC 4.2.1.59
   4-methyl-3-hydroxy-hexanoyl-ACP -> 4-methyl-trans-hex-2-enoyl-ACP + H2O  (cytosol)
   MetaNetX MNXR27635

54. 4-methyl-trans-hex-2-enoyl-ACPNAD+ oxidoreductase (A-specific), EC 1.3.1.9
   4-methyl-trans-hex-2-enoyl-ACP + H+ + NADH -> 4-methyl-hexanoyl-ACP + NAD+  (cytosol)
   Genes: CUREO_RS06895
   MetaNetX MNXR27707

55. 4-methyl-hexanoyl-ACPmalonyl-[acyl-carrier-protein] C-acyltransferase (decarboxylating), EC 2.3.1.41
   4-methyl-hexanoyl-ACP + H+ + Malonyl-[acyl-carrier protein] -> 6-methyl-3-oxo-octanoyl-ACP + acyl carrier protein + CO2  (cytosol)
   Genes: CUREO_RS00805 and CUREO_RS00820
   MetaNetX MNXR47555

56. 6-methyl-3-oxo-octanoyl-ACPNADP+ oxidoreductase, EC 1.1.1.100
   6-methyl-3-oxo-octanoyl-ACP + H+ + NADPH <-> 6-methyl-3-hydroxy-octanoyl-ACP + NADP+  (cytosol)
   Genes: CUREO_RS04960 or CUREO_RS04470 or CUREO_RS00810
   MetaNetX MNXR27638

57. 6-methyl-3-hydroxy-octanoyl-ACP hydro-lyase, EC 4.2.1.59
   6-methyl-3-hydroxy-octanoyl-ACP -> 6-methyl-trans-oct-2-enoyl-ACP + H2O  (cytosol)
   MetaNetX MNXR27639

58. 6-methyl-trans-oct-2-enoyl-ACPNAD+ oxidoreductase (A-specific), EC 1.3.1.9
   6-methyl-trans-oct-2-enoyl-ACP + H+ + NADH -> 6-methyl-octanoyl-ACP + NAD+  (cytosol)
   Genes: CUREO_RS06895
   MetaNetX MNXR27708

59. 6-methyl-octanoyl-ACPmalonyl-[acyl-carrier-protein] C-acyltransferase (decarboxylating), EC 2.3.1.41
   6-methyl-octanoyl-ACP + H+ + Malonyl-[acyl-carrier protein] -> 8-methyl-3-oxo-decanoyl-ACP + acyl carrier protein + CO2  (cytosol)
   Genes: CUREO_RS00805 and CUREO_RS00820
   MetaNetX MNXR47556

60. 8-methyl-3-oxo-decanoyl-ACPNADP+ oxidoreductase, EC 1.1.1.100
   8-methyl-3-oxo-decanoyl-ACP + H+ + NADPH <-> 8-methyl-3-hydroxy-decanoyl-ACP + NADP+  (cytosol)
   Genes: CUREO_RS00810 or CUREO_RS04470 or CUREO_RS04960
   MetaNetX MNXR27642

61. 8-methyl-3-hydroxy-decanoyl-ACP hydro-lyase, EC 4.2.1.59
   8-methyl-3-hydroxy-decanoyl-ACP -> 8-methyl-trans-dec-2-enoyl-ACP + H2O  (cytosol)
   MetaNetX MNXR27643

62. 8-methyl-trans-dec-2-enoyl-ACPNAD+ oxidoreductase (A-specific), EC 1.3.1.9
   8-methyl-trans-dec-2-enoyl-ACP + H+ + NADH -> 8-methyl-decanoyl-ACP + NAD+  (cytosol)
   Genes: CUREO_RS06895
   MetaNetX MNXR27709

63. 8-methyl-decanoyl-ACPmalonyl-[acyl-carrier-protein] C-acyltransferase (decarboxylating), EC 2.3.1.41
   8-methyl-decanoyl-ACP + H+ + Malonyl-[acyl-carrier protein] -> 10-methyl-3-oxo-dodecanoyl-ACP + acyl carrier protein + CO2  (cytosol)
   Genes: CUREO_RS00805 and CUREO_RS00820
   MetaNetX MNXR47557

64. 10-methyl-3-oxo-dodecanoyl-ACPNADP+ oxidoreductase, EC 1.1.1.100
   10-methyl-3-oxo-dodecanoyl-ACP + H+ + NADPH <-> 10-methyl-3-hydroxy-dodecanoyl-ACP + NADP+  (cytosol)
   Genes: CUREO_RS04470 or CUREO_RS00810 or CUREO_RS04960
   MetaNetX MNXR27646

65. 10-methyl-3-hydroxy-dodecanoyl-ACP hydro-lyase, EC 4.2.1.59
   10-methyl-3-hydroxy-dodecanoyl-ACP -> 10-methyl-trans-dodec-2-enoyl-ACP + H2O  (cytosol)
   MetaNetX MNXR27647

66. 10-methyl-trans-dodec-2-enoyl-ACPNAD+ oxidoreductase (A-specific), EC 1.3.1.9
   10-methyl-trans-dodec-2-enoyl-ACP + H+ + NADH -> 10-methyl-dodecanoyl-ACP + NAD+  (cytosol)
   Genes: CUREO_RS06895
   MetaNetX MNXR27710

67. 4-methyl-pentanoyl-ACPmalonyl-[acyl-carrier-protein] C-acyltransferase (decarboxylating), EC 2.3.1.41
   4-methyl-pentanoyl-ACP + H+ + Malonyl-[acyl-carrier protein] -> 6-methyl-3-oxo-heptanoyl-ACP + acyl carrier protein + CO2  (cytosol)
   Genes: CUREO_RS00805 and CUREO_RS00820
   MetaNetX MNXR47569

68. 6-methyl-3-oxo-heptanoyl-ACPNADP+ oxidoreductase, EC 1.1.1.100
   6-methyl-3-oxo-heptanoyl-ACP + H+ + NADPH <-> 6-methyl-3-hydroxy-heptanoyl-ACP + NADP+  (cytosol)
   Genes: CUREO_RS04470 or CUREO_RS00810 or CUREO_RS04960
   MetaNetX MNXR27688

69. 3-oxoacyl-[acyl-carrier-protein] synthase (n-C6:0), EC 2.3.1.41
   Butyryl-ACP (n-C4:0ACP) + H+ + Malonyl-[acyl-carrier protein] -> 3-Oxohexanoyl-[acyl-carrier protein] + acyl carrier protein + CO2  (cytosol)
   Genes: CUREO_RS00820 and CUREO_RS00805
   MetaNetX MNXR81385

70. 3-oxoacyl-[acyl-carrier-protein] reductase (n-C6:0), EC 1.1.1.100
   3-Oxohexanoyl-[acyl-carrier protein] + H+ + NADPH <-> (R)-3-Hydroxyhexanoyl-[acyl-carrier protein] + NADP+  (cytosol)
   Genes: CUREO_RS00810 or CUREO_RS04470 or CUREO_RS04960
   MetaNetX MNXR68190

71. 6-methyl-heptanoyl-ACPmalonyl-[acyl-carrier-protein] C-acyltransferase (decarboxylating), EC 2.3.1.41
   6-methyl-heptanoyl-ACP + H+ + Malonyl-[acyl-carrier protein] -> 8-methyl-3-oxo-nonanoyl-ACP + acyl carrier protein + CO2  (cytosol)
   Genes: CUREO_RS00805 and CUREO_RS00820
   MetaNetX MNXR47570

72. 8-methyl-3-oxo-nonanoyl-ACPNADP+ oxidoreductase, EC 1.1.1.100
   8-methyl-3-oxo-nonanoyl-ACP + H+ + NADPH <-> 8-methyl-3-hydroxy-nonanoyl-ACP + NADP+  (cytosol)
   Genes: CUREO_RS04960 or CUREO_RS04470 or CUREO_RS00810
   MetaNetX MNXR27692

73. 3-oxoacyl-[acyl-carrier-protein] synthase (n-C8:0), EC 2.3.1.41
   H+ + Hexanoyl-ACP (n-C6:0ACP) + Malonyl-[acyl-carrier protein] -> 3-Oxooctanoyl-[acyl-carrier protein] + acyl carrier protein + CO2  (cytosol)
   Genes: CUREO_RS00805 and CUREO_RS00820
   MetaNetX MNXR81386

74. 3-oxoacyl-[acyl-carrier-protein] reductase (n-C8:0), EC 1.1.1.100
   3-Oxooctanoyl-[acyl-carrier protein] + H+ + NADPH <-> (R)-3-Hydroxyoctanoyl-[acyl-carrier protein] + NADP+  (cytosol)
   Genes: CUREO_RS04960 or CUREO_RS00810 or CUREO_RS04470
   MetaNetX MNXR68191

75. 8-methyl-nonanoyl-ACPmalonyl-[acyl-carrier-protein] C-acyltransferase (decarboxylating), EC 2.3.1.41
   8-methyl-nonanoyl-ACP + H+ + Malonyl-[acyl-carrier protein] -> 10-methyl-3-oxo-undecanoyl-ACP + acyl carrier protein + CO2  (cytosol)
   Genes: CUREO_RS00805 and CUREO_RS00820
   MetaNetX MNXR47571

76. 10-methyl-3-oxo-undecanoyl-ACPNADP+ oxidoreductase, EC 1.1.1.100
   10-methyl-3-oxo-undecanoyl-ACP + H+ + NADPH <-> 10-methyl-3-hydroxy-undecanoyl-ACP + NADP+  (cytosol)
   Genes: CUREO_RS04960 or CUREO_RS04470 or CUREO_RS00810
   MetaNetX MNXR27696

77. beta-ketoacyl-ACP synthase, EC 2.3.1.41
   Acetyl-ACP + H+ + Malonyl-[acyl-carrier protein] -> acyl carrier protein + Acetoacetyl-ACP + CO2  (cytosol)
   Genes: CUREO_RS00805 and CUREO_RS00820
   MetaNetX MNXR83172

78. 3-oxoacyl-[acyl-carrier-protein] reductase (n-C4:0), EC 1.1.1.100
   Acetoacetyl-ACP + H+ + NADPH <-> (3R)-3-Hydroxyacyl-[acyl-carrier protein] + NADP+  (cytosol)
   Genes: CUREO_RS04960 or CUREO_RS00810 or CUREO_RS04470
   MetaNetX MNXR74285

79. 10-methyl-trans-undec-2-enoyl-ACPNAD+ oxidoreductase (A-specific), EC 1.3.1.9
   10-methyl-trans-undec-2-enoyl-ACP + H+ + NADH -> 10-methyl-undecanoyl-ACP + NAD+  (cytosol)
   Genes: CUREO_RS06895
   MetaNetX MNXR27722

80. enoyl-[acyl-carrier-protein] reductase (NADH) (n-C12:0), EC 1.3.1.9
   H+ + NADH + trans-Dodec-2-enoyl-[acyl-carrier protein] -> Dodecanoyl-ACP (n-C12:0ACP) + NAD+  (cytosol)
   Genes: CUREO_RS06895
   MetaNetX MNXR68770

81. 12-methyl-trans-tridec-2-enoyl-ACPNAD+ oxidoreductase (A-specific), EC 1.3.1.9
   12-methyl-trans-tridec-2-enoyl-ACP + H+ + NADH -> 12-methyl-tridecanoyl-ACP + NAD+  (cytosol)
   Genes: CUREO_RS06895
   MetaNetX MNXR27723

82. enoyl-[acyl-carrier-protein] reductase (NADH) (n-C14:0), EC 1.3.1.9
   H+ + NADH + trans-Tetradec-2-enoyl-[acyl-carrier protein] -> Myristoyl-ACP (n-C14:0ACP) + NAD+  (cytosol)
   Genes: CUREO_RS06895
   MetaNetX MNXR68773

83. 14-methyl-trans-pentadec-2-enoyl-ACPNAD+ oxidoreductase (A-specific), EC 1.3.1.9
   14-methyl-trans-pentadec-2-enoyl-ACP + H+ + NADH -> 14-methyl-pentadecanoyl-ACP + NAD+  (cytosol)
   Genes: CUREO_RS06895
   MetaNetX MNXR27724

84. enoyl-[acyl-carrier-protein] reductase (NADH) (n-C16:0), EC 1.3.1.9
   H+ + NADH + trans-Hexadec-2-enoyl-[acyl-carrier protein] -> NAD+ + Palmitoyl-ACP (n-C16:0ACP)  (cytosol)
   Genes: CUREO_RS06895
   MetaNetX MNXR74372

85. enoyl-[acyl-carrier-protein] reductase (NADH) (n-C18:0), EC 1.3.1.9
   H+ + NADH + trans-octadec-2-enoyl-[acyl-carrier protein] -> NAD+ + Octadecanoyl-ACP (n-C18:0ACP)  (cytosol)
   Genes: CUREO_RS06895
   MetaNetX MNXR27738

86. enoyl-[acyl-carrier-protein] reductase (NADH) (n-C4:0), EC 1.3.1.9
   But-2-enoyl-[acyl-carrier protein] + H+ + NADH -> Butyryl-ACP (n-C4:0ACP) + NAD+  (cytosol)
   Genes: CUREO_RS06895

87. 4-methyl-trans-pent-2-enoyl-ACPNAD+ oxidoreductase (A-specific), EC 1.3.1.9
   4-methyl-trans-pent-2-enoyl-ACP + H+ + NADH -> 4-methyl-pentanoyl-ACP + NAD+  (cytosol)
   Genes: CUREO_RS06895
   MetaNetX MNXR27719

88. enoyl-[acyl-carrier-protein] reductase (NADH) (n-C6:0), EC 1.3.1.9
   H+ + NADH + trans-Hex-2-enoyl-[acyl-carrier protein] -> Hexanoyl-ACP (n-C6:0ACP) + NAD+  (cytosol)
   Genes: CUREO_RS06895
   MetaNetX MNXR68780

89. 6-methyl-trans-hept-2-enoyl-ACPNAD+ oxidoreductase (A-specific), EC 1.3.1.9
   6-methyl-trans-hept-2-enoyl-ACP + H+ + NADH -> 6-methyl-heptanoyl-ACP + NAD+  (cytosol)
   Genes: CUREO_RS06895
   MetaNetX MNXR27720

90. enoyl-[acyl-carrier-protein] reductase (NADH) (n-C8:0), EC 1.3.1.9
   H+ + NADH + trans-Oct-2-enoyl-[acyl-carrier protein] -> NAD+ + Octanoyl-ACP (n-C8:0ACP)  (cytosol)
   Genes: CUREO_RS06895
   MetaNetX MNXR68782

91. 8-methyl-trans-non-2-enoyl-ACPNAD+ oxidoreductase (A-specific), EC 1.3.1.9
   8-methyl-trans-non-2-enoyl-ACP + H+ + NADH -> 8-methyl-nonanoyl-ACP + NAD+  (cytosol)
   Genes: CUREO_RS06895
   MetaNetX MNXR27721

92. Fatty-Acid- Coenzyme A Ligase (Tetradecanoate), EC 6.2.1.3
   ATP + CoA + tetradecanoate (n-C14:0) -> AMP + Diphosphate + Tetradecanoyl-CoA (n-C14:0CoA)  (cytosol)
   Genes: CUREO_RS07155

93. C160 Fatty Acid Activation, EC 6.2.1.3
   ATP + CoA + Hexadecanoate (n-C16:0) -> AMP + Palmitoyl-CoA (n-C16:0CoA) + Diphosphate  (cytosol)
   Genes: CUREO_RS07155

94. Fatty-Acid- Coenzyme A Ligase (Hexadecenoate)
   ATP + CoA + Hexadecenoate (n-C16:1) <-> AMP + Hexadecenoyl-CoA (n-C16:1CoA) + Diphosphate  (cytosol)
   Genes: CUREO_RS07155
   MetaNetX MNXR99156

95. C180 Fatty Acid Activation, EC 6.2.1.3
   ATP + CoA + octadecanoate (n-C18:0) -> AMP + Diphosphate + Stearoyl-CoA (n-C18:0CoA)  (cytosol)
   Genes: CUREO_RS07155

96. C181 Fatty Acid Activation, EC 6.2.1.3
   ATP + CoA + octadecenoate (n-C18:1) -> AMP + Octadecenoyl-CoA (n-C18:1CoA) + Diphosphate  (cytosol)
   Genes: CUREO_RS07155

97. fatty-acid--CoA ligase (ANTEISO15), EC 6.2.1.3
   ATP + CoA + Fatty acid (Anteiso-C15:0) <-> fa4coa,Anteiso-C15:0 CoA Anteisopentadecanoyl-CoA + AMP + Diphosphate  (cytosol)
   Genes: CUREO_RS07155
   MetaNetX MNXR27602

98. fatty-acid--CoA ligase (ANTEISO17), EC 6.2.1.3
   ATP + CoA + Fatty acid (Anteiso-C17:0) <-> fa12coa,Anteiso-C17:0 CoA Anteisoheptadecanoyl-CoA + AMP + Diphosphate  (cytosol)
   Genes: CUREO_RS07155
   MetaNetX MNXR27605

99. fatty-acid--CoA ligase (ISO14), EC 6.2.1.3
   ATP + CoA + Fatty acid (Iso-C14:0) <-> AMP + fa1coa,Iso-C14:0 CoA Isotetradecanoyl-CoA + Diphosphate  (cytosol)
   Genes: CUREO_RS07155
   MetaNetX MNXR27601

100. fatty-acid--CoA ligase (ISO15), EC 6.2.1.3
   ATP + CoA + Fatty acid (Iso-C15:0) <-> AMP + fa3coa,Iso-C15:0 CoA Isopentadecanoyl-CoA + Diphosphate  (cytosol)
   Genes: CUREO_RS07155
   MetaNetX MNXR27603

101. fatty-acid--CoA ligase (ISO16), EC 6.2.1.3
   ATP + CoA + Fatty acid (iso-C16:0) <-> AMP + fa6coa,Iso-C16:0 CoA Isohexadecanoyl-CoA + Diphosphate  (cytosol)
   Genes: CUREO_RS07155
   MetaNetX MNXR27604

102. fatty-acid--CoA ligase (ISO17), EC 6.2.1.3
   ATP + CoA + Fatty acid (Iso-C17:0) <-> AMP + fa11coa, Iso-C17:0 CoA Isoheptadecanoyl-CoA + Diphosphate  (cytosol)
   Genes: CUREO_RS07155
   MetaNetX MNXR27606

Genes: CUREO_RS04960, CUREO_RS04470, CUREO_RS00810, CUREO_RS00820, CUREO_RS00805, CUREO_RS06895, CUREO_RS07155